One subsystem of AAA028E20Balanced (celawson87/reverseEcology), a genome-scale metabolic model of an organism or community that the file does not name: 6 reactions and 1 gene.

- NADP + 2,3-Dihydroxy-3-methylvalerate <-> H+ + NADPH + (R)-3-Hydroxy-3-methyl-2-oxopentanoate in the cytoplasm. 2 3 Dihydroxy 3 methylpentanoate NADP oxidoreductase (EC 1.1.1.86), encoded by AAA028E20_AnnotatedGenome.CDS.1212.
- 2-Aceto-2-hydroxybutanoate <-> (R)-3-Hydroxy-3-methyl-2-oxopentanoate in the cytoplasm. (S)-2-Aceto-2-hydroxybutanoate:NADP+ oxidoreductase (isomerizing) (EC 1.1.1.86, 5.4.99.3), encoded by AAA028E20_AnnotatedGenome.CDS.1212.
- ALCTT <-> 2-Oxo-3-hydroxyisovalerate in the cytoplasm. 2-Acetolactate methylmutase (EC 5.4.99.3, 1.1.1.86), encoded by AAA028E20_AnnotatedGenome.CDS.1212.
- NADP + 2,3-Dihydroxy-isovalerate <-> H+ + NADPH + 2-Oxo-3-hydroxyisovalerate in the cytoplasm. 2 3 Dihydroxy 3 methylbutanoate NADP oxidoreductase (EC 1.1.1.86), encoded by AAA028E20_AnnotatedGenome.CDS.1212.
- H+ + NADPH + ALCTT <-> NADP + 2,3-Dihydroxy-isovalerate in the cytoplasm. 2,3-Dihydroxy-3-methylbutanoate:NADP+ oxidoreductase (isomerizing) (EC 1.1.1.86), encoded by AAA028E20_AnnotatedGenome.CDS.1212.
- NADP + Pantoate <-> H+ + NADPH + 2-Dehydropantoate in the cytoplasm. Pantoate NADP 2 oxidoreductase (EC 1.1.1.169), encoded by AAA028E20_AnnotatedGenome.CDS.1212.

Subsystem: Coenzyme A Biosynthesis|Branched-Chain Amino Acid Biosynthesis